One subsystem of 574093.3 (emmamglass/PATHGENN), a genome-scale metabolic model of Streptococcus pneumoniae AP200: 9 reactions and 9 genes.
The model file names no subsystems; reactions are grouped by the subsystem or pathway that their identifiers have in BiGG, VMH, KEGG or MetaCyc, so a group may be only a fragment of its pathway.
The model names genes by KEGG entries, such as snp:SPAP_1896. These are probably homologs, not this organism's own genes.

- 2,3-Di-O-acyl-1-O-(6-O-alpha-D-galactosyl-beta-D-galactosyl)-D- glycerol + H2O <-> MGDG + alpha-D-Galactose in the cytosol. Digalactosyl-diacylglycerol galactohydrolase (EC 3.2.1.22), encoded by snp:SPAP_1896.
- Triglyceride + CoA <-> Acyl-CoA + 1,2-Diacyl-sn-glycerol in the cytosol. Acyl-Coa:1,2-Diacyl-Sn-Glycerol O-Acyltransferase (EC 2.3.1.20), encoded by salj:SMD11_0769.
- 1,2-Diacyl-sn-glycerol + ATP <-> 1,2-diacyl-sn-glycerol 3-phosphate + ADP + H+ in the cytosol. ATP:1,2-diacylglycerol 3-phosphotransferase (EC 2.7.1.107), encoded by jeo:JMA_07860 or apr:Apre_0330.
- UDP-glucose + 1,2-Diacyl-sn-glycerol <-> Glcbeta1->3acyl2Gro + UDP in the cytosol. UDPglucose:1,2-diacylglycerol 3-D-glucosyltransferase (EC 2.4.1.157, 2.4.1.336), encoded by taci:TDSAC_0171.
- H2O + 1,2-Diacyl-sn-glycerol <-> Glyceride + Carboxylic acid + H+ in the cytosol. Diacylglycerol Acylhydrolase (EC 3.1.1.3, 3.1.1.79), encoded by scar:DWB96_12935.
- H2O + Triglyceride <-> 1,2-Diacyl-sn-glycerol + Fatty acid + H+ in the cytosol. Triacylglycerol acylhydrolase (EC 3.1.1.3), encoded by scar:DWB96_12935.
- ATP + Glycerol <-> ADP + H+ + Glycerol-3-phosphate in the cytosol. ATP:glycerol 3-phosphotransferase (EC 2.7.1.30), encoded by spn:SP_2186.
- Glycerol-3-phosphate + H2O -> Glycerol + Phosphate in the cytosol. Sn-Glycerol-3-Phosphate Phosphohydrolase (EC 3.1.3.21), encoded by vig:BKP57_15180.
- NAD + Glycerol <-> NADH + H+ + Glycerone in the cytosol. Glycerol:Nad+ 2-Oxidoreductase (EC 1.1.1.6), encoded by spd:SPD_0237.

Genes: snp:SPAP_1896, jeo:JMA_07860, apr:Apre_0330, salj:SMD11_0769, spn:SP_2186, vig:BKP57_15180, taci:TDSAC_0171, scar:DWB96_12935, spd:SPD_0237

Subsystem: Glycerolipid metabolism